Steroid metabolism in Escherichia coli 2845650
Subsystem of AGORA2 Escherichia coli 2845650, a genome-scale metabolic model of Escherichia coli 2845650, version 2.01. It holds 3 reactions and 5 genes.

1. 3alpha,7alpha,24-trihydroxy-5beta-cholestanoyl-CoA oxidoreductase (NAD) (CE5166OR)
   25(S)-trihydroxycoprostanoyl-CoA + Nicotinamide adenine dinucleotide <=> 3a,7a-Dihydroxy-5b-24-oxocholestanoyl-CoA + proton + Nicotinamide adenine dinucleotide - reduced  (cytosol)
   Genes: EC2845650_RS14760 or EC2845650_RS22935

2. 11-Deoxycorticosterone ketol-isomerase (DOCTNKI)
   11-deoxycorticosterone <=> 20-Hydroxy-3-oxopregn-4-en-21-al  (cytosol)
   Genes: WP_000724153.1 or EC2845650_RS17315

3. Steryl-Sulfatase (STS1), EC 3.1.6.2
   3beta-hydroxyandrost-5-en-17-one 3-sulfate(1-) + Water => 3beta-hydroxyandrost-5-en-17-one + proton + sulfate  (cytosol)
   Genes: EC2845650_RS22080

Genes: EC2845650_RS14760, EC2845650_RS22935, WP_000724153.1, EC2845650_RS17315, EC2845650_RS22080